AGORA2 Escherichia coli KTE234: Nucleotide interconversion
Organism: Escherichia coli KTE234
86 reactions and 70 genes.

1. 2,3-Cyclic UMP 3-nucleotidohydrolase, EC 3.1.4.16
   2,3-cyclic UMP(1-) + H2O -> 3-UMP(2-) + H+  (cytosol)
   Genes: A193_RS20340

2. 2,3-Cyclic CMP 3-nucleotidohydrolase, EC 3.1.4.16
   2,3-Cyclic CMP + H2O -> 3-cmp + H+  (cytosol)
   Genes: A193_RS20340

3. 2,3-Cyclic AMP 3-nucleotidohydrolase, EC 3.1.4.16
   2,3-Cyclic AMP + H2O -> 3-AMP(2-) + H+  (cytosol)
   Genes: A193_RS20340

4. 2,3-Cyclic GMP 3-nucleotidohydrolase, EC 3.1.4.16
   2,3-Cyclic GMP + H2O -> 3-GMP + H+  (cytosol)
   Genes: A193_RS20340

5. Adenylate Kinase, EC 2.7.4.3
   AMP + ATP <-> 2 ADP  (cytosol)
   Genes: 1181778.3.1125_17.peg

6. Adentylate Kinase (GTP), EC 2.7.4.10, 2.7.4.4
   AMP + GTP <-> ADP + GDP  (cytosol)
   Genes: 1181778.3.1125_17.peg

7. Adenylate Cyclase, EC 4.6.1.1
   ATP -> 3,5-cyclic AMP(1-) + Diphosphate  (cytosol)
   Genes: (A193_RS04485 or WP_000281680.1 or A193_RS22590) or (WP_000281680.1 or A193_RS22590 or A193_RS04485)

8. 3, 5-Cyclic-Nucleotide Phosphodiesterase, EC 3.1.4.17, 3.1.4.53
   3,5-cyclic AMP(1-) + H2O -> AMP + H+  (cytosol)
   Genes: A193_RS04590

9. ADPribose Diphosphatase, EC 3.6.1.13
   ADPribose + H2O -> AMP + 2 H+ + alpha-D-Ribose 5-phosphate  (cytosol)
   Genes: A193_RS04580

10. AMP nucleosidase, EC 3.2.2.4
   AMP + H2O -> Adenine + alpha-D-Ribose 5-phosphate  (cytosol)
   Genes: A193_RS10115 or WP_001060244.1

11. adenine deaminase, EC 3.5.4.2
   Adenine + H2O + H+ -> Hypoxanthine + Ammonium  (cytosol)
   Genes: A193_RS01205 or WP_001065695.1

12. hypoxanthine dehydrogenase, EC 1.17.1.4
   H2O + Hypoxanthine + NAD+ -> H+ + NADH + Xanthine  (cytosol)
   Genes: A193_RS05295 or A193_RS05290 or A193_RS05285

13. Purine-Nucleoside Phosphorylase (Xanthosine), EC 2.4.2.-, 2.4.2.1
   phosphate + xanthosine <-> alpha-D-Ribose 1-phosphate + Xanthine  (cytosol)
   Genes: A193_RS19750 or WP_000224877.1

14. Purine-Nucleoside Phosphorylase (Adenosine), EC 2.4.2.1
   Adenosine + phosphate <-> Adenine + alpha-D-Ribose 1-phosphate  (cytosol)
   Genes: A193_RS19750 or WP_000224877.1

15. Ap4A hydrolase, EC 3.6.1.41
   P(1),P(4)-bis(5-adenosyl) tetraphosphate(4-) + H2O -> 2 ADP + 2 H+  (cytosol)
   Genes: A193_RS19420

16. 3, 5-Bisphosphate Nucleotidase, EC 3.1.3.7, 3.1.3.97
   H2O + adenosine 3,5-bismonophosphate(4-) -> AMP + phosphate  (cytosol)
   Genes: A193_RS20335

17. 3,5-Cyclic-nucleotide 5-nucleotidohydrolase
   3,5-Cyclic nucleotide + H2O <-> Nucleoside 5-phosphate  (cytosol)
   Genes: A193_RS04590

18. ATPcytidine 5-Phosphotransferase, EC 2.7.1.213, 2.7.1.48
   ATP + Cytidine -> ADP + CMP + H+  (cytosol)
   Genes: A193_RS09630 or WP_001295424.1 or (WP_000808374.1 or A193_RS05625)

19. cytidine kinase (GTP), EC 2.7.1.213, 2.7.1.48
   Cytidine + GTP -> CMP + GDP + H+  (cytosol)
   Genes: A193_RS09630 or WP_001295424.1 or (A193_RS05625 or WP_000808374.1)

20. Cytidylate Kinase (CMP), EC 2.7.4.14, 2.7.4.25
   ATP + CMP <-> ADP + CDP  (cytosol)
   Genes: A193_RS15310 or WP_000125016.1

21. adenylate kinase (CTP)
   AMP + CTP <-> ADP + CDP  (cytosol)
   Genes: 1181778.3.1125_17.peg

22. Nucleoside-Diphosphate Kinase (ATP:CDP), EC 2.7.4.6
   ATP + CDP <-> ADP + CTP  (cytosol)
   Genes: A193_RS07215 or WP_000963837.1

23. dCTP deaminase, EC 3.5.4.13
   CTP + H2O + H+ -> Ammonium + UTP  (cytosol)
   Genes: WP_001234767.1 or A193_RS09635

24. CTP Synthase (NH3), EC 6.3.4.2
   ATP + Ammonium + UTP -> ADP + CTP + 2 H+ + phosphate  (cytosol)
   Genes: A193_RS05740 or (A193_RS03935 or WP_000207683.1)

25. ribonucleoside-triphosphate reductase (CTP), EC 1.17.4.2
   CTP + Reduced thioredoxin -> dCTP + H2O + Oxidized thioredoxin  (cytosol)
   Genes: A193_RS20230

26. adenylate kinase (dCTP)
   AMP + dCTP <-> ADP + dCDP  (cytosol)
   Genes: 1181778.3.1125_17.peg

27. Cytidylate Kinase (dCMP), EC 2.7.4.13, 2.7.4.14, 2.7.4.25
   ATP + dCMP <-> ADP + dCDP  (cytosol)
   Genes: A193_RS15310 or WP_000125016.1

28. Nucleoside-Diphosphate Kinase (ATP:dCDP), EC 2.7.4.6
   ATP + dCDP <-> ADP + dCTP  (cytosol)
   Genes: A193_RS07215 or WP_000963837.1

29. dCTP deaminase, EC 3.5.4.13
   dCTP + H2O + H+ -> dUTP + Ammonium  (cytosol)
   Genes: WP_001234767.1 or A193_RS09635

30. adenylate kinase (dUTP)
   AMP + dUTP <-> ADP + dUDP  (cytosol)
   Genes: 1181778.3.1125_17.peg

31. Nucleoside-Diphosphate Kinase (ATP:dUDP), EC 2.7.4.6
   ATP + dUDP <-> ADP + dUTP  (cytosol)
   Genes: A193_RS07215 or WP_000963837.1

32. ATP:dUMP Phosphotransferase, EC 3.2.1.18
   ATP + dUMP <-> ADP + dUDP  (cytosol)
   Genes: A193_RS21205 or WP_001295237.1 or A193_RS01310

33. UTPcytidine 5-phosphotransferase, EC 2.7.1.48
   Cytidine + UTP -> CMP + H+ + UDP  (cytosol)
   Genes: A193_RS09630 or WP_001295424.1 or (WP_000808374.1 or A193_RS05625)

34. Nucleoside-Diphosphate Kinase (ATP:UDP), EC 2.7.4.6
   ATP + UDP <-> ADP + UTP  (cytosol)
   Genes: 1181778.3.3340_16.peg

35. ribonucleoside-triphosphate reductase (UTP), EC 1.17.4.2
   Reduced thioredoxin + UTP -> dUTP + H2O + Oxidized thioredoxin  (cytosol)
   Genes: A193_RS20230

36. Uridine triphosphate:AMP phosphotransferase, EC 2.7.4.10
   AMP + UTP <-> ADP + UDP  (cytosol)
   Genes: 1181778.3.1125_17.peg

37. Ribonucleoside-Diphosphate Reductase (CDP), EC 1.17.4.1
   CDP + Reduced thioredoxin -> dCDP + H2O + Oxidized thioredoxin  (cytosol)
   Genes: A193_RS08805 or (A193_RS06370 and A193_RS06380 and A193_RS06375) or A193_RS08810

38. Deoxyguanylate Kinase (dGMP:ATP), EC 2.7.4.12, 2.7.4.13, 2.7.4.8
   ATP + dGMP <-> ADP + dGDP  (cytosol)
   Genes: (A193_RS01310 or WP_001295237.1 or A193_RS21205) or (A193_RS01310 or WP_001295237.1 or A193_RS21205)

39. adenylate kinase (dGTP)
   AMP + dGTP <-> ADP + dGDP  (cytosol)
   Genes: 1181778.3.1125_17.peg

40. Nucleoside-Diphosphate Kinase (ATP:dGDP), EC 2.7.4.6
   ATP + dGDP <-> ADP + dGTP  (cytosol)
   Genes: A193_RS07215 or WP_000963837.1

41. Nucleoside triphosphate tripolyhydrolase, EC 3.1.5.1
   dGTP + H2O -> Deoxyguanosine + triphosphate(5-)  (cytosol)
   Genes: WP_000057093.1

42. adenylate kinase (Inorganic triphosphate), EC 2.7.4.3
   AMP + triphosphate(5-) <-> ADP + Diphosphate  (cytosol)
   Genes: WP_001220233.1 or A193_RS17560

43. Deoxyuridine Kinase (ATP:Deoxyuridine), EC 2.7.1.145, 2.7.1.21
   ATP + Deoxyuridine -> ADP + dUMP + H+  (cytosol)
   Genes: (WP_000068078.1 or A193_RS13775) or WP_001173673.1

44. Thymidylate Synthase, EC 2.1.1.45
   dUMP + 5,10-Methylenetetrahydrofolate -> 7,8-Dihydrofolate + dTMP  (cytosol)
   Genes: 1181778.3.3686_20.peg

45. DTMP Kinase, EC 2.7.4.12, 2.7.4.13, 2.7.4.9
   ATP + dTMP -> ADP + dTDP  (cytosol)
   Genes: A193_RS14420 or WP_001257000.1

46. adenylate kinase (dTTP)
   AMP + dTTP <-> ADP + dTDP  (cytosol)
   Genes: 1181778.3.1125_17.peg

47. Nucleoside-Diphosphate Kinase (ATP:dTDP), EC 2.7.4.6
   ATP + dTDP <-> ADP + dTTP  (cytosol)
   Genes: A193_RS07215 or WP_000963837.1

48. Deoxyuridine Phosphorylase, EC 2.4.2.1, 2.4.2.2, 2.4.2.3, 2.4.2.4
   Deoxyuridine + phosphate <-> 2-Deoxy-D-ribose 1-phosphate + uracil  (cytosol)
   Genes: A193_RS19750 or WP_000224877.1

49. guanosine-5-triphosphate,3-diphosphate diphosphatase, EC 3.6.1.40
   Guanosine 3-diphosphate 5-triphosphate + H2O -> H+ + phosphate + Guanosine 3,5-bis(diphosphate)  (cytosol)
   Genes: WP_001295254.1 or A193_RS22730

50. guanosine-3,5-bis(diphosphate) 3-diphosphatase, EC 3.1.7.2
   H2O + Guanosine 3,5-bis(diphosphate) -> GDP + Diphosphate  (cytosol)
   Genes: A193_RS01300 or A193_RS05720

51. Inosine hydrolase, EC 3.2.2.8
   H2O + Inosine -> Hypoxanthine + D-ribose  (cytosol)
   Genes: A193_RS19525 or A193_RS09165

52. Nucleoside-Diphosphate Kinase (ATP:GDP), EC 2.7.4.6
   ATP + GDP <-> ADP + GTP  (cytosol)
   Genes: A193_RS07215 or WP_000963837.1

53. Nucleoside-Diphosphate Kinase (ATP:DIDP), EC 2.7.4.6
   ATP + dIDP <-> ADP + dITP(4-)  (cytosol)
   Genes: WP_000963837.1

54. ATP:nucleoside-phosphate phosphotransferase
   ATP + Nucleoside phosphate <-> ADP + Nucleoside diphosphate  (cytosol)
   Genes: A193_RS21205 or A193_RS01310 or WP_001295237.1

55. 5-Nucleotidase (dAMP), EC 3.1.3.5, 3.1.3.89
   dAMP(2-) + H2O -> 2-deoxyadenosine + phosphate  (cytosol)
   Genes: A193_RS17530

56. Deoxyadenosine Deaminase, EC 3.5.4.4
   2-deoxyadenosine + H2O + H+ -> Deoxyinosine + Ammonium  (cytosol)
   Genes: A193_RS11925 or WP_001549240.1

57. 5-Nucleotidase (AMP), EC 3.1.3.5
   AMP + H2O -> Adenosine + phosphate  (cytosol)
   Genes: A193_RS17530

58. Adenosine Kinase, EC 2.7.1.20, 2.7.1.74
   Adenosine + ATP -> ADP + AMP + H+  (cytosol)
   Genes: A193_RS19170 or WP_001269520.1

59. 5-Nucleotidase (dGMP), EC 3.1.3.5, 3.1.3.89
   dGMP + H2O -> Deoxyguanosine + phosphate  (cytosol)
   Genes: A193_RS17530

60. 3, 5-Cyclic-Nucleotide Phosphodiesterase, EC 3.1.4.17, 3.1.4.35
   3,5-cyclic GMP(1-) + H2O -> GMP + H+  (cytosol)
   Genes: A193_RS04590

61. Guanylate Kinase (GMP:ATP), EC 2.7.4.8
   ATP + GMP <-> ADP + GDP  (cytosol)
   Genes: (A193_RS21205 or WP_001295237.1 or A193_RS01310) or (A193_RS21205 or WP_001295237.1 or A193_RS01310)

62. guanylate kinase (GMPdATP), EC 2.7.4.8
   dATP + GMP <-> dADP + GDP  (cytosol)
   Genes: WP_001295237.1 or A193_RS01310 or A193_RS21205

63. adenylate kinase (dATP)
   AMP + dATP <-> ADP + dADP  (cytosol)
   Genes: 1181778.3.1125_17.peg

64. Nucleoside-Diphosphate Kinase (ATP:dADP), EC 2.7.4.6
   ATP + dADP <-> ADP + dATP  (cytosol)
   Genes: A193_RS07215 or WP_000963837.1

65. ATP:AMP Phosphotransferase Ec:2.7.4.11
   ATP + dAMP(2-) <-> ADP + dADP  (cytosol)
   Genes: WP_001220233.1 or A193_RS17560

66. GMP Reductase, EC 1.7.1.7
   GMP + 2 H+ + NADPH -> IMP + NADP+ + Ammonium  (cytosol)
   Genes: 1181778.3.773.peg

67. Adenylosuccinate Synthase, EC 6.3.4.4
   L-aspartate + GTP + IMP -> N6-(1,2-Dicarboxyethyl)-AMP + GDP + 2 H+ + phosphate  (cytosol)
   Genes: 1181778.3.470.peg

68. IMP Dehydrogenase, EC 1.1.1.205
   H2O + IMP + NAD+ -> H+ + NADH + Xanthosine 5-phosphate  (cytosol)
   Genes: 1181778.3.3329_19.peg

69. GMP Synthase, EC 6.3.5.2
   ATP + L-glutamine + H2O + Xanthosine 5-phosphate -> AMP + L-glutamate + GMP + 2 H+ + Diphosphate  (cytosol)
   Genes: 1181778.3.3330_17.peg

70. 5-Nucleotidase (GMP), EC 3.1.3.5
   GMP + H2O -> Guanosine + phosphate  (cytosol)
   Genes: A193_RS17530

71. Guanosine ribohydrolase, EC 3.2.2.1
   Guanosine + H2O -> Guanine + D-ribose  (cytosol)
   Genes: A193_RS19525 or A193_RS09165

72. guanosine kinase, EC 2.7.1.73
   ATP + Guanosine -> ADP + GMP + H+  (cytosol)
   Genes: A193_RS17545

73. Guanosine Aminohydrolase, EC 3.5.4.15
   Guanosine + H2O + H+ <-> Ammonium + xanthosine  (cytosol)
   Genes: A193_RS09820

74. Xanthosine hydrolase, EC 3.2.2.8
   H2O + xanthosine -> D-ribose + Xanthine  (cytosol)
   Genes: A193_RS19525 or A193_RS09165

75. 5-Nucleotidase (XMP), EC 3.1.3.5
   H2O + Xanthosine 5-phosphate -> phosphate + xanthosine  (cytosol)
   Genes: A193_RS17530

76. Ribonucleoside-Diphosphate Reductase (ADP), EC 1.17.4.1
   ADP + Reduced thioredoxin -> dADP + H2O + Oxidized thioredoxin  (cytosol)
   Genes: A193_RS08805 or (A193_RS06370 and A193_RS06380 and A193_RS06375) or A193_RS08810

77. Ribonucleoside-Diphosphate Reductase (GDP), EC 1.17.4.1
   GDP + Reduced thioredoxin -> dGDP + H2O + Oxidized thioredoxin  (cytosol)
   Genes: A193_RS08805 or (A193_RS06375 and A193_RS06380 and A193_RS06370) or A193_RS08810

78. Ribonucleoside-Diphosphate Reductase (UDP), EC 1.17.4.1
   Reduced thioredoxin + UDP -> dUDP + H2O + Oxidized thioredoxin  (cytosol)
   Genes: A193_RS08805 or (A193_RS06375 and A193_RS06370 and A193_RS06380) or A193_RS08810

79. ribonucleoside-triphosphate reductase (ATP), EC 1.17.4.2
   ATP + Reduced thioredoxin -> dATP + H2O + Oxidized thioredoxin  (cytosol)
   Genes: A193_RS20230

80. ribonucleoside-triphosphate reductase (GTP), EC 1.17.4.2
   GTP + Reduced thioredoxin -> dGTP + H2O + Oxidized thioredoxin  (cytosol)
   Genes: A193_RS20230

81. Sulfate Adenylyltransferase, EC 2.7.7.4
   ATP + H+ + sulfate -> 5-adenylyl sulfate(2-) + Diphosphate  (cytosol)
   Genes: 1181778.3.3607_9.peg or 1181778.3.3608_10.peg

82. Adenylyl-Sulfate Kinase, EC 2.7.1.25
   5-adenylyl sulfate(2-) + ATP -> ADP + H+ + Phosphoadenosine phosphosulfate  (cytosol)
   Genes: 1181778.3.3606.peg

83. Thymidine Kinase (ATP:Thymidine), EC 2.7.1.145, 2.7.1.21
   ATP + Thymidine -> ADP + dTMP + H+  (cytosol)
   Genes: (WP_000068078.1 or A193_RS13775) or WP_001173673.1

84. UMP Kinase, EC 2.7.4.14, 2.7.4.22, 2.7.4.4
   ATP + UMP <-> ADP + UDP  (cytosol)
   Genes: (A193_RS17560 or WP_001220233.1) or (A193_RS21205 or WP_001295237.1 or A193_RS01310)

85. ITPcytidine 5-phosphotransferase, EC 2.7.4.14
   Cytidine + ITP(3-) -> CMP + H+ + IDP(3-)  (cytosol)
   Genes: (WP_000125016.1 or A193_RS15310) or (WP_000808374.1 or A193_RS05625)

86. Nucleoside-Diphosphate Kinase (ATP:IDP), EC 2.7.4.6
   ATP + IDP(3-) <-> ADP + ITP(3-)  (cytosol)
   Genes: A193_RS07215 or WP_000963837.1

Genes: A193_RS20340, A193_RS01205, WP_001065695.1, 1181778.3.1125_17.peg, WP_001220233.1, A193_RS17560, A193_RS04485, WP_000281680.1, A193_RS22590, A193_RS19170, WP_001269520.1, A193_RS04580, 1181778.3.3606.peg, 1181778.3.470.peg, A193_RS10115, WP_001060244.1, A193_RS19420, A193_RS20335, A193_RS04590, A193_RS05740, A193_RS03935, WP_000207683.1, A193_RS09630, WP_001295424.1, WP_000808374.1, A193_RS05625, WP_000125016.1, A193_RS15310, A193_RS11925, WP_001549240.1, WP_001234767.1, A193_RS09635, A193_RS01310, WP_001295237.1, A193_RS21205, A193_RS14420, WP_001257000.1, WP_000068078.1, A193_RS13775, WP_001173673.1, A193_RS19750, WP_000224877.1, 1181778.3.773.peg, 1181778.3.3330_17.peg, A193_RS19525, A193_RS09165, A193_RS17545, WP_001295254.1, A193_RS22730, A193_RS05295, A193_RS05290, A193_RS05285, 1181778.3.3329_19.peg, A193_RS07215, WP_000963837.1, 1181778.3.3340_16.peg, A193_RS17530, WP_000057093.1, A193_RS01300, A193_RS05720, A193_RS08805, A193_RS06370, A193_RS06380, A193_RS06375, A193_RS08810, A193_RS20230, 1181778.3.3607_9.peg, 1181778.3.3608_10.peg, 1181778.3.3686_20.peg, A193_RS09820